Cardiolipin Biosynthesis CL(18:1(9Z)/18:1(11Z)/18:1(9Z)/22:6(4Z,7Z,10Z,13Z,16Z,19Z)) (SMP0028990, PW029867)

Organism: Homo sapiens
Category: Metabolic

Description:
Cardiolipin (CL) is an important component of the inner mitochondrial membrane where it constitutes about 20% of the total lipid composition. It is essential for the optimal function of numerous enzymes that are involved in mitochondrial energy metabolism. (Wikipedia) Cardiolipin biosynthesis occurs mainly in the mitochondria, but there also exists an alternative synthesis route for CDP-diacylglycerol that takes place in the endoplasmic reticulum. This second route may supplement this pathway. All membrane-localized enzymes are coloured dark green in the image. First, dihydroxyacetone phosphate (or glycerone phosphate) from glycolysis is used by the cytosolic enzyme glycerol-3-phosphate dehydrogenase [NAD(+)] to synthesize sn-glycerol 3-phosphate. Second, the mitochondrial outer membrane enzyme glycerol-3-phosphate acyltransferase esterifies an acyl-group to the sn-1 position of sn-glycerol 3-phosphate to form 1-acyl-sn-glycerol 3-phosphate (lysophosphatidic acid or LPA). Third, the enzyme 1-acyl-sn-glycerol-3-phosphate acyltransferase converts LPA into phosphatidic acid (PA or 1,2-diacyl-sn-glycerol 3-phosphate) by esterifying an acyl-group to the sn-2 position of the glycerol backbone. PA is then transferred to the inner mitochondrial membrane to continue cardiolipin synthesis. Fourth, magnesium-dependent phosphatidate cytidylyltransferase catalyzes the conversion of PA into CDP-diacylglycerol. Fifth, CDP-diacylglycerol--glycerol-3-phosphate 3-phosphatidyltransferase synthesizes phosphatidylglycerophosphate (PGP). Sixth, phosphatidylglycerophosphatase and protein-tyrosine phosphatase dephosphorylates PGP to form phosphatidylglycerol (PG). Last, cardiolipin synthase catalyzes the synthesis of cardiolipin by transferring a phosphatidyl group from a second CDP-diacylglycerol to PG. It requires a divalent metal cation cofactor.

Proteins:
Phosphatidate cytidylyltransferase 2 (CDS2, O95674); Cardiolipin synthase (CRLS1, Q9UJA2); CDP-diacylglycerol--glycerol-3-phosphate 3-phosphatidyltransferase, mitochondrial (PGS1, Q32NB8); Glycerol-3-phosphate acyltransferase 1, mitochondrial (GPAM, Q9HCL2); Glycerol-3-phosphate dehydrogenase [NAD(+)], cytoplasmic (GPD1, P21695); Phosphatidylglycerophosphatase and protein-tyrosine phosphatase 1 (PTPMT1, Q8WUK0); 1-acyl-sn-glycerol-3-phosphate acyltransferase epsilon (AGPAT5, Q9NUQ2)

Metabolites:
CDP-DG(18:1(9Z)/18:1(11Z)); CDP-DG(18:1(9Z)/22:6(4Z,7Z,10Z,13Z,16Z,19Z)); CL(18:1(9Z)/18:1(11Z)/18:1(9Z)/22:6(4Z,7Z,10Z,13Z,16Z,19Z)); Coenzyme A; Cytidine monophosphate; Cytidine triphosphate; Dihydroxyacetone phosphate; Glycerol 3-phosphate; Hydrogen Ion; LPA(18:1(9Z)/0:0); NAD; NADH; Oleoyl-CoA; PA(18:1(9Z)/18:1(11Z)); PG(18:1(9Z)/18:1(11Z)); PGP(18:1(9Z)/18:1(11Z)); Phosphate; Pyrophosphate; Water; cis-Vaccenoyl-CoA

Steps:
1. NADH + Dihydroxyacetone phosphate + Hydrogen Ion => NAD + Glycerol 3-phosphate; catalyst: Glycerol-3-phosphate dehydrogenase [NAD(+)], cytoplasmic (GPD1)
2. Oleoyl-CoA + Glycerol 3-phosphate => Coenzyme A + LPA(18:1(9Z)/0:0); catalyst: Glycerol-3-phosphate acyltransferase 1, mitochondrial (GPAM)
3. LPA(18:1(9Z)/0:0) + cis-Vaccenoyl-CoA => Coenzyme A + PA(18:1(9Z)/18:1(11Z)); catalyst: 1-acyl-sn-glycerol-3-phosphate acyltransferase epsilon (AGPAT5)
4. Cytidine triphosphate + PA(18:1(9Z)/18:1(11Z)) => CDP-DG(18:1(9Z)/18:1(11Z)) + Pyrophosphate; catalyst: Phosphatidate cytidylyltransferase 2 (CDS2); EC 2.7.7.41
5. CDP-DG(18:1(9Z)/18:1(11Z)) + Glycerol 3-phosphate => Cytidine monophosphate + PGP(18:1(9Z)/18:1(11Z)); catalyst: CDP-diacylglycerol--glycerol-3-phosphate 3-phosphatidyltransferase, mitochondrial (PGS1); EC 2.7.8.5
6. Water + PGP(18:1(9Z)/18:1(11Z)) => PG(18:1(9Z)/18:1(11Z)) + Phosphate; catalyst: Phosphatidylglycerophosphatase and protein-tyrosine phosphatase 1 (PTPMT1)
7. PG(18:1(9Z)/18:1(11Z)) + CDP-DG(18:1(9Z)/22:6(4Z,7Z,10Z,13Z,16Z,19Z)) => Cytidine monophosphate + CL(18:1(9Z)/18:1(11Z)/18:1(9Z)/22:6(4Z,7Z,10Z,13Z,16Z,19Z)); catalyst: Cardiolipin synthase (CRLS1)

Linked pathways:
Glycolysis via Dihydroxyacetone phosphate

References:
PMID 16678169, PMID 21173190, PMID 22409430, PMID 18238778, PMID 16460752, PMID 24549054, PMID 7772607, PMID 14702039, PMID 17974005